# Biosynthesis of secondary metabolites - Methanosarcina barkeri MS (part 1 of 2)
KEGG pathway mby01110
Organism: Methanosarcina barkeri MS (Prokaryotes > Archaea > Methanobacteriota > Methanosarcina)
Derived from the reference map by orthology, which does not show that the pathway is active here.
Class: Pathway map

Valine/isoleucine biosynthesis, pyruvate => valine / 2-oxobutanoate => isoleucine (module M00019, complete in this genome)
1. Pyruvate <=> (S)-2-Acetolactate. (S)-2-Acetolactate + CO2 <=> 2 Pyruvate (R00226, EC 2.2.1.6). Catalysed by acetolactate synthase I/II/III large subunit: MSBRM_0622, MSBRM_1750, MSBRM_2221, MSBRM_2740; acetolactate synthase I/III small subunit: MSBRM_2739.
2. (S)-2-Acetolactate <=> 3-Hydroxy-3-methyl-2-oxobutanoic acid (R05071, EC 1.1.1.86). Catalysed by ketol-acid reductoisomerase: MSBRM_2738.
3. 3-Hydroxy-3-methyl-2-oxobutanoic acid <=> (R)-2,3-Dihydroxy-3-methylbutanoate. (R)-2,3-Dihydroxy-3-methylbutanoate + NADP+ <=> 3-Hydroxy-3-methyl-2-oxobutanoic acid + NADPH + H+ (R04440, EC 1.1.1.86). Catalysed by ketol-acid reductoisomerase: MSBRM_2738.
  Alternative to steps 2-3: (S)-2-Acetolactate => (R)-2,3-Dihydroxy-3-methylbutanoate. (R)-2,3-Dihydroxy-3-methylbutanoate + NADP+ <=> (S)-2-Acetolactate + NADPH + H+ (R04439, EC 1.1.1.86). Catalysed by ketol-acid reductoisomerase: MSBRM_2738.
4. (R)-2,3-Dihydroxy-3-methylbutanoate <=> 3-Methyl-2-oxobutanoic acid. (R)-2,3-Dihydroxy-3-methylbutanoate <=> 3-Methyl-2-oxobutanoic acid + H2O (R04441, EC 4.2.1.9). Catalysed by dihydroxy-acid dehydratase: MSBRM_1340, MSBRM_2437.
5. 3-Methyl-2-oxobutanoic acid <=> L-Valine. L-Valine + 2-Oxoglutarate <=> 3-Methyl-2-oxobutanoic acid + L-Glutamate (R01214, EC 2.6.1.42). Catalysed by branched-chain amino acid aminotransferase: MSBRM_3140.
6. New starting compound: 2-Oxobutanoate <=> (S)-2-Aceto-2-hydroxybutanoate. Pyruvate + 2-Oxobutanoate <=> (S)-2-Aceto-2-hydroxybutanoate + CO2 (R08648, EC 2.2.1.6). Catalysed by acetolactate synthase I/II/III large subunit: MSBRM_0622, MSBRM_1750, MSBRM_2221, MSBRM_2740; acetolactate synthase I/III small subunit: MSBRM_2739.
7. (S)-2-Aceto-2-hydroxybutanoate <=> (R)-3-Hydroxy-3-methyl-2-oxopentanoate (R05069, EC 1.1.1.86). Catalysed by ketol-acid reductoisomerase: MSBRM_2738.
8. (R)-3-Hydroxy-3-methyl-2-oxopentanoate <=> (R)-2,3-Dihydroxy-3-methylpentanoate. (R)-2,3-Dihydroxy-3-methylpentanoate + NADP+ <=> (R)-3-Hydroxy-3-methyl-2-oxopentanoate + NADPH + H+ (R05068, EC 1.1.1.86). Catalysed by ketol-acid reductoisomerase: MSBRM_2738.
9. (R)-2,3-Dihydroxy-3-methylpentanoate <=> (S)-3-Methyl-2-oxopentanoic acid. (R)-2,3-Dihydroxy-3-methylpentanoate <=> (S)-3-Methyl-2-oxopentanoic acid + H2O (R05070, EC 4.2.1.9). Catalysed by dihydroxy-acid dehydratase: MSBRM_1340, MSBRM_2437.
10. (S)-3-Methyl-2-oxopentanoic acid <=> L-Isoleucine. L-Isoleucine + 2-Oxoglutarate <=> (S)-3-Methyl-2-oxopentanoic acid + L-Glutamate (R02199, EC 2.6.1.42). Catalysed by branched-chain amino acid aminotransferase: MSBRM_3140.

C5 isoprenoid biosynthesis, mevalonate pathway, archaea (module M00849, complete in this genome)
1. Acetyl-CoA <=> Acetoacetyl-CoA. 2 Acetyl-CoA <=> CoA + Acetoacetyl-CoA (R00238, EC 2.3.1.9). Catalysed by acetyl-CoA C-acetyltransferase: MSBRM_3117.
2. Acetoacetyl-CoA + Acetyl-CoA <=> (S)-3-Hydroxy-3-methylglutaryl-CoA. (S)-3-Hydroxy-3-methylglutaryl-CoA + CoA <=> Acetyl-CoA + H2O + Acetoacetyl-CoA (R01978, EC 2.3.3.10). Catalysed by hydroxymethylglutaryl-CoA synthase: MSBRM_3118.
3. (S)-3-Hydroxy-3-methylglutaryl-CoA <=> (R)-Mevalonate. (R)-Mevalonate + CoA + 2 NADP+ <=> (S)-3-Hydroxy-3-methylglutaryl-CoA + 2 NADPH + 2 H+ (R02082, EC 1.1.1.34). Catalysed by hydroxymethylglutaryl-CoA reductase (NADPH): MSBRM_0693.
4. (R)-Mevalonate <=> (R)-5-Phosphomevalonate. ATP + (R)-Mevalonate <=> ADP + (R)-5-Phosphomevalonate (R02245, EC 2.7.1.36). Catalysed by mevalonate kinase: MSBRM_0483.
5. (R)-5-Phosphomevalonate <=> trans-Anhydromevalonate 5-phosphate. (R)-5-Phosphomevalonate <=> trans-Anhydromevalonate 5-phosphate + H2O (R12894, EC 4.2.1.182). Catalysed by phosphomecalonate degydratase small subunit: MSBRM_0327; phosphomecalonate degydratase large subunit: MSBRM_0328.
6. trans-Anhydromevalonate 5-phosphate <=> Isopentenyl phosphate. trans-Anhydromevalonate 5-phosphate <=> Isopentenyl phosphate + CO2 (R12895, EC 4.1.1.126). Catalysed by flavin prenyltransferase: MSBRM_0536; anhydromevalonate phosphate decarboxylase: MSBRM_0329.
7. From the product of step 3: (R)-Mevalonate <=> (R)-Mevalonate 3-phosphate. Reaction R10779. No gene is listed for this step.
8. (R)-Mevalonate 3-phosphate <=> (R)-Mevalonate 3,5-bisphosphate. Reaction R10780. No gene is listed for this step.
9. (R)-Mevalonate 3,5-bisphosphate <=> Isopentenyl phosphate. Reaction R10781. No gene is listed for this step.
10. Isopentenyl phosphate <=> Isopentenyl diphosphate. ATP + Isopentenyl phosphate <=> ADP + Isopentenyl diphosphate (R10093, EC 2.7.4.26). Catalysed by isopentenyl phosphate kinase: MSBRM_0484.
11. Isopentenyl diphosphate <=> Dimethylallyl diphosphate (R01123, EC 5.3.3.2). Catalysed by isopentenyl-diphosphate Delta-isomerase: MSBRM_0485.

Tryptophan biosynthesis, chorismate => tryptophan (module M00023, complete in this genome)
1. Chorismate <=> Anthranilate. Chorismate + Ammonia <=> Anthranilate + Pyruvate + H2O (R00985, EC 4.1.3.27). Catalysed by anthranilate synthase component I: MSBRM_1950; anthranilate synthase component II: MSBRM_1949. Alternatively: Chorismate + L-Glutamine <=> Anthranilate + Pyruvate + L-Glutamate (R00986, EC 4.1.3.27). Catalysed by anthranilate synthase component I: MSBRM_1950; anthranilate synthase component II: MSBRM_1949.
2. Anthranilate <=> N-(5-Phospho-D-ribosyl)anthranilate. N-(5-Phospho-D-ribosyl)anthranilate + Diphosphate <=> Anthranilate + 5-Phospho-alpha-D-ribose 1-diphosphate (R01073, EC 2.4.2.18). Catalysed by anthranilate phosphoribosyltransferase: MSBRM_1952.
3. N-(5-Phospho-D-ribosyl)anthranilate <=> 1-(2-Carboxyphenylamino)-1-deoxy-D-ribulose 5-phosphate (R03509, EC 5.3.1.24). Catalysed by phosphoribosylanthranilate isomerase: MSBRM_1951.
4. 1-(2-Carboxyphenylamino)-1-deoxy-D-ribulose 5-phosphate <=> Indoleglycerol phosphate. 1-(2-Carboxyphenylamino)-1-deoxy-D-ribulose 5-phosphate <=> Indoleglycerol phosphate + CO2 + H2O (R03508, EC 4.1.1.48). Catalysed by indole-3-glycerol phosphate synthase: MSBRM_1955.
5. Indoleglycerol phosphate <=> L-Tryptophan. L-Serine + Indoleglycerol phosphate <=> L-Tryptophan + D-Glyceraldehyde 3-phosphate + H2O (R02722, EC 4.2.1.20). Catalysed by tryptophan synthase alpha chain: MSBRM_1953; tryptophan synthase beta chain: MSBRM_1954; tryptophan synthase beta chain: MSBRM_1278.

Leucine biosynthesis, 2-oxoisovalerate => 2-oxoisocaproate (module M00432, complete in this genome)
1. 3-Methyl-2-oxobutanoic acid + Acetyl-CoA <=> alpha-Isopropylmalate. alpha-Isopropylmalate + CoA <=> Acetyl-CoA + 3-Methyl-2-oxobutanoic acid + H2O (R01213, EC 2.3.3.13). Catalysed by 2-isopropylmalate synthase: MSBRM_0062.
2. alpha-Isopropylmalate <=> (2R,3S)-3-Isopropylmalate. alpha-Isopropylmalate <=> 2-Isopropylmaleate + H2O (R03968, EC 4.2.1.33). Catalysed by 3-isopropylmalate/(R)-2-methylmalate dehydratase large subunit: MSBRM_2271; 3-isopropylmalate/(R)-2-methylmalate dehydratase small subunit: MSBRM_0228. Then: (2R,3S)-3-Isopropylmalate <=> 2-Isopropylmaleate + H2O (R04001, EC 4.2.1.33). Catalysed by 3-isopropylmalate/(R)-2-methylmalate dehydratase large subunit: MSBRM_2271; 3-isopropylmalate/(R)-2-methylmalate dehydratase small subunit: MSBRM_0228.
3. (2R,3S)-3-Isopropylmalate => 4-Methyl-2-oxopentanoate. (2R,3S)-3-Isopropylmalate + NAD+ <=> (2S)-2-Isopropyl-3-oxosuccinate + NADH + H+ (R04426, EC 1.1.1.85). Catalysed by 3-isopropylmalate dehydrogenase: MSBRM_0227. Then: 4-Methyl-2-oxopentanoate + CO2 <=> (2S)-2-Isopropyl-3-oxosuccinate (R01652). Non-enzymatic.

dTDP-L-Rha biosynthesis, Glc-1P => dTDP-L-Rha (module M00793, complete in this genome)
1. D-Glucose 1-phosphate <=> dTDP-glucose. dTTP + D-Glucose 1-phosphate <=> Diphosphate + dTDP-glucose (R02328, EC 2.7.7.24). Catalysed by glucose-1-phosphate thymidylyltransferase: MSBRM_2480, MSBRM_2725; UDP-N-acetylglucosamine diphosphorylase / glucose-1-phosphate thymidylyltransferase / UDP-N-acetylgalactosamine diphosphorylase / glucosamine-1-phosphate N-acetyltransferase / galactosamine-1-phosphate N-acetyltransferase: MSBRM_2483.
2. dTDP-glucose <=> dTDP-4-oxo-6-deoxy-D-glucose. dTDP-glucose <=> dTDP-4-oxo-6-deoxy-D-glucose + H2O (R06513, EC 4.2.1.46). Catalysed by dTDP-glucose 4,6-dehydratase: MSBRM_2727.
3. dTDP-4-oxo-6-deoxy-D-glucose <=> dTDP-4-dehydro-beta-L-rhamnose (R06514, EC 5.1.3.13). Catalysed by dTDP-4-dehydrorhamnose 3,5-epimerase: MSBRM_1033, MSBRM_2728.
4. dTDP-4-dehydro-beta-L-rhamnose <=> dTDP-L-rhamnose. dTDP-L-rhamnose + NADP+ <=> dTDP-4-dehydro-beta-L-rhamnose + NADPH + H+ (R02777, EC 1.1.1.133). Catalysed by dTDP-4-dehydrorhamnose reductase: MSBRM_2726.

C10-C20 isoprenoid biosynthesis, bacteria (module M00364, complete in this genome)
1. Dimethylallyl diphosphate + Isopentenyl diphosphate <=> Geranyl diphosphate. Dimethylallyl diphosphate + Isopentenyl diphosphate <=> Diphosphate + Geranyl diphosphate (R01658, EC 2.5.1.1). Catalysed by geranylgeranyl diphosphate synthase, type I: MSBRM_0487.
2. Geranyl diphosphate + Isopentenyl diphosphate <=> trans,trans-Farnesyl diphosphate. Geranyl diphosphate + Isopentenyl diphosphate <=> Diphosphate + trans,trans-Farnesyl diphosphate (R02003, EC 2.5.1.10). Catalysed by geranylgeranyl diphosphate synthase, type I: MSBRM_0487.
3. trans,trans-Farnesyl diphosphate + Isopentenyl diphosphate <=> Geranylgeranyl diphosphate. trans,trans-Farnesyl diphosphate + Isopentenyl diphosphate <=> Diphosphate + Geranylgeranyl diphosphate (R02061, EC 2.5.1.29). Catalysed by geranylgeranyl diphosphate synthase, type I: MSBRM_0487.

Heme biosynthesis, archaea, siroheme => heme (module M00847, complete in this genome)
1. Siroheme <=> 12,18-Didecarboxysiroheme. Siroheme <=> 12,18-Didecarboxysiroheme + 2 CO2 (R12000, EC 4.1.1.111). Catalysed by siroheme decarboxylase: MSBRM_0433, MSBRM_0434.
2. 12,18-Didecarboxysiroheme <=> Fe-coproporphyrin III (R12001). Catalysed by Fe-coproporphyrin III synthase: MSBRM_0679.
3. Fe-coproporphyrin III <=> Heme. Fe-coproporphyrin III + 2 S-Adenosyl-L-methionine <=> Heme + 2 CO2 + 2 5'-Deoxyadenosine + 2 L-Methionine (R12002, EC 1.3.98.6). Catalysed by AdoMet-dependent heme synthase: MSBRM_0435.

Cysteine biosynthesis, serine => cysteine (module M00021, complete in this genome)
1. L-Serine <=> O-Acetyl-L-serine. L-Serine + Acetyl-CoA <=> O-Acetyl-L-serine + CoA (R00586, EC 2.3.1.30). Catalysed by serine O-acetyltransferase: MSBRM_0769, MSBRM_1250, MSBRM_3046, MSBRM_3361.
2. O-Acetyl-L-serine + Hydrogen sulfide <=> L-Cysteine. O-Acetyl-L-serine + Hydrogen sulfide <=> L-Cysteine + Acetate (R00897, EC 2.5.1.47). Catalysed by cysteine synthase: MSBRM_1251.

Histidine biosynthesis, PRPP => histidine (module M00026, partly present)
1. 5-Phospho-alpha-D-ribose 1-diphosphate <=> 1-(5-Phospho-D-ribosyl)-ATP. 1-(5-Phospho-D-ribosyl)-ATP + Diphosphate <=> ATP + 5-Phospho-alpha-D-ribose 1-diphosphate (R01071, EC 2.4.2.17). Catalysed by ATP phosphoribosyltransferase: MSBRM_0241.
2. 1-(5-Phospho-D-ribosyl)-ATP <=> Phosphoribosyl-AMP. 1-(5-Phospho-D-ribosyl)-ATP + H2O <=> Phosphoribosyl-AMP + Diphosphate (R04035, EC 3.6.1.31). Catalysed by phosphoribosyl-ATP pyrophosphohydrolase: MSBRM_2272.
3. Phosphoribosyl-AMP <=> 5-(5-Phospho-D-ribosylaminoformimino)-1-(5-phosphoribosyl)-imidazole-4-carboxamide. Phosphoribosyl-AMP + H2O <=> 5-(5-Phospho-D-ribosylaminoformimino)-1-(5-phosphoribosyl)-imidazole-4-carboxamide (R04037, EC 3.5.4.19). Catalysed by phosphoribosyl-AMP cyclohydrolase: MSBRM_0875.
4. 5-(5-Phospho-D-ribosylaminoformimino)-1-(5-phosphoribosyl)-imidazole-4-carboxamide <=> N-(5'-Phospho-D-1'-ribulosylformimino)-5-amino-1-(5''-phospho-D-ribosyl)-4-imidazolecarboxamide (R04640, EC 5.3.1.16). Catalysed by phosphoribosylformimino-5-aminoimidazole carboxamide ribotide isomerase: MSBRM_0242, MSBRM_3355.
5. N-(5'-Phospho-D-1'-ribulosylformimino)-5-amino-1-(5''-phospho-D-ribosyl)-4-imidazolecarboxamide <=> D-erythro-1-(Imidazol-4-yl)glycerol 3-phosphate. N-(5'-Phospho-D-1'-ribulosylformimino)-5-amino-1-(5''-phospho-D-ribosyl)-4-imidazolecarboxamide + L-Glutamine <=> D-erythro-1-(Imidazol-4-yl)glycerol 3-phosphate + 1-(5'-Phosphoribosyl)-5-amino-4-imidazolecarboxamide + L-Glutamate (R04558, EC 4.3.2.10). Catalysed by imidazole glycerol-phosphate synthase subunit HisF: MSBRM_0450; imidazole glycerol-phosphate synthase subunit HisH: MSBRM_0861.
6. D-erythro-1-(Imidazol-4-yl)glycerol 3-phosphate <=> 3-(Imidazol-4-yl)-2-oxopropyl phosphate. D-erythro-1-(Imidazol-4-yl)glycerol 3-phosphate <=> 3-(Imidazol-4-yl)-2-oxopropyl phosphate + H2O (R03457, EC 4.2.1.19). Catalysed by imidazoleglycerol-phosphate dehydratase: MSBRM_0243.
7. 3-(Imidazol-4-yl)-2-oxopropyl phosphate <=> L-Histidinol phosphate. L-Histidinol phosphate + 2-Oxoglutarate <=> 3-(Imidazol-4-yl)-2-oxopropyl phosphate + L-Glutamate (R03243, EC 2.6.1.9). Catalysed by histidinol-phosphate aminotransferase: MSBRM_0123.
8. L-Histidinol phosphate <=> L-Histidinol. Reaction R03013. No gene is listed for this step.
9. L-Histidinol <=> L-Histidinal. L-Histidinol + NAD+ <=> L-Histidinal + NADH + H+ (R03012, EC 1.1.1.23). Catalysed by histidinol dehydrogenase: MSBRM_1262.
10. L-Histidinal <=> L-Histidine. L-Histidinal + H2O + NAD+ <=> L-Histidine + NADH + H+ (R01163, EC 1.1.1.23). Catalysed by histidinol dehydrogenase: MSBRM_1262.

Lysine biosynthesis, DAP aminotransferase pathway, aspartate => lysine (module M00527, partly present)
1. L-Aspartate <=> 4-Phospho-L-aspartate. ATP + L-Aspartate <=> ADP + 4-Phospho-L-aspartate (R00480, EC 2.7.2.4). Catalysed by aspartate kinase: MSBRM_0135.
2. 4-Phospho-L-aspartate <=> L-Aspartate 4-semialdehyde. L-Aspartate 4-semialdehyde + Orthophosphate + NADP+ <=> 4-Phospho-L-aspartate + NADPH + H+ (R02291, EC 1.2.1.11). Catalysed by aspartate-semialdehyde dehydrogenase: MSBRM_0283.
3. L-Aspartate 4-semialdehyde <=> (2S,4S)-4-Hydroxy-2,3,4,5-tetrahydrodipicolinate. L-Aspartate 4-semialdehyde + Pyruvate <=> (2S,4S)-4-Hydroxy-2,3,4,5-tetrahydrodipicolinate + H2O (R10147, EC 4.3.3.7). Catalysed by 4-hydroxy-tetrahydrodipicolinate synthase: MSBRM_3405.
4. (2S,4S)-4-Hydroxy-2,3,4,5-tetrahydrodipicolinate <=> 2,3,4,5-Tetrahydrodipicolinate. 2,3,4,5-Tetrahydrodipicolinate + NAD+ + H2O <=> (2S,4S)-4-Hydroxy-2,3,4,5-tetrahydrodipicolinate + NADH + H+ (R04198, EC 1.17.1.8). Catalysed by 4-hydroxy-tetrahydrodipicolinate reductase: MSBRM_3404. Alternatively: 2,3,4,5-Tetrahydrodipicolinate + NADP+ + H2O <=> (2S,4S)-4-Hydroxy-2,3,4,5-tetrahydrodipicolinate + NADPH + H+ (R04199, EC 1.17.1.8). Catalysed by 4-hydroxy-tetrahydrodipicolinate reductase: MSBRM_3404.
5. 2,3,4,5-Tetrahydrodipicolinate <=> LL-2,6-Diaminoheptanedioate. LL-2,6-Diaminoheptanedioate + 2-Oxoglutarate <=> 2,3,4,5-Tetrahydrodipicolinate + L-Glutamate + H2O (R07613, EC 2.6.1.83). Catalysed by LL-diaminopimelate aminotransferase: MSBRM_1289.
6. LL-2,6-Diaminoheptanedioate <=> meso-2,6-Diaminoheptanedioate. Reaction R02735. No gene is listed for this step.
7. meso-2,6-Diaminoheptanedioate <=> L-Lysine. meso-2,6-Diaminoheptanedioate <=> L-Lysine + CO2 (R00451, EC 4.1.1.20). Catalysed by diaminopimelate decarboxylase: MSBRM_2915.

Siroheme biosynthesis, glutamyl-tRNA => siroheme (module M00846, partly present)
1. L-Glutamyl-tRNA(Glu) <=> (S)-4-Amino-5-oxopentanoate. L-Glutamyl-tRNA(Glu) + NADPH + H+ <=> (S)-4-Amino-5-oxopentanoate + tRNA(Glu) + NADP+ (R04109, EC 1.2.1.70). Catalysed by glutamyl-tRNA reductase: MSBRM_0431.
2. (S)-4-Amino-5-oxopentanoate <=> 5-Aminolevulinate. 5-Aminolevulinate <=> (S)-4-Amino-5-oxopentanoate (R02272, EC 5.4.3.8). Catalysed by glutamate-1-semialdehyde 2,1-aminomutase: MSBRM_0429.
3. 5-Aminolevulinate <=> Porphobilinogen. 2 5-Aminolevulinate <=> Porphobilinogen + 2 H2O (R00036, EC 4.2.1.24). Catalysed by porphobilinogen synthase: MSBRM_0430.
4. Porphobilinogen <=> Hydroxymethylbilane. 4 Porphobilinogen + H2O <=> Hydroxymethylbilane + 4 Ammonia (R00084, EC 2.5.1.61). Catalysed by hydroxymethylbilane synthase: MSBRM_0428.
5. Hydroxymethylbilane <=> Uroporphyrinogen III. Hydroxymethylbilane <=> Uroporphyrinogen III + H2O (R03165, EC 4.2.1.75). Catalysed by uroporphyrinogen-III synthase: MSBRM_0678.
6. Uroporphyrinogen III <=> Precorrin 2. 2 S-Adenosyl-L-methionine + Uroporphyrinogen III <=> 2 S-Adenosyl-L-homocysteine + Precorrin 2 (R03194, EC 2.1.1.107). Catalysed by uroporphyrin-III C-methyltransferase: MSBRM_0677.
7. Precorrin 2 <=> Sirohydrochlorin. Precorrin 2 + NAD+ <=> Sirohydrochlorin + NADH + H+ (R03947, EC 1.3.1.76). Catalysed by precorrin-2 dehydrogenase: MSBRM_0432.
8. Sirohydrochlorin <=> Siroheme. Reaction R02864. No gene is listed for this step.

Shikimate pathway, phosphoenolpyruvate + erythrose-4P => chorismate (module M00022, partly present)
1. Phosphoenolpyruvate + D-Erythrose 4-phosphate <=> 2-Dehydro-3-deoxy-D-arabino-heptonate 7-phosphate. Reaction R01826. No gene is listed for this step.
2. 2-Dehydro-3-deoxy-D-arabino-heptonate 7-phosphate <=> 3-Dehydroquinate. Reaction R03083. No gene is listed for this step.
3. 3-Dehydroquinate <=> 3-Dehydroshikimate. 3-Dehydroquinate <=> 3-Dehydroshikimate + H2O (R03084, EC 4.2.1.10). Catalysed by 3-dehydroquinate dehydratase I: MSBRM_0073.
4. 3-Dehydroshikimate <=> Shikimate. Shikimate + NADP+ <=> 3-Dehydroshikimate + NADPH + H+ (R02413, EC 1.1.1.25). Catalysed by shikimate dehydrogenase: MSBRM_0072.
5. Shikimate <=> Shikimate 3-phosphate. ATP + Shikimate <=> ADP + Shikimate 3-phosphate (R02412, EC 2.7.1.71). Catalysed by shikimate kinase: MSBRM_1113, MSBRM_2291.
6. Shikimate 3-phosphate <=> 5-O-(1-Carboxyvinyl)-3-phosphoshikimate. Phosphoenolpyruvate + Shikimate 3-phosphate <=> Orthophosphate + 5-O-(1-Carboxyvinyl)-3-phosphoshikimate (R03460, EC 2.5.1.19). Catalysed by 3-phosphoshikimate 1-carboxyvinyltransferase: MSBRM_0103.
7. 5-O-(1-Carboxyvinyl)-3-phosphoshikimate <=> Chorismate. 5-O-(1-Carboxyvinyl)-3-phosphoshikimate <=> Chorismate + Orthophosphate (R01714, EC 4.2.3.5). Catalysed by chorismate synthase: MSBRM_0440.

Threonine biosynthesis, aspartate => homoserine => threonine (module M00018, partly present)
1. L-Aspartate <=> 4-Phospho-L-aspartate. Reaction R00480 (MSBRM_0135), as in step 1 of module M00527.
2. 4-Phospho-L-aspartate <=> L-Aspartate 4-semialdehyde. Reaction R02291 (MSBRM_0283), as in step 2 of module M00527.
3. L-Aspartate 4-semialdehyde <=> L-Homoserine. L-Homoserine + NAD+ <=> L-Aspartate 4-semialdehyde + NADH + H+ (R01773, EC 1.1.1.3). Catalysed by homoserine dehydrogenase: MSBRM_1020. Alternatively: L-Homoserine + NADP+ <=> L-Aspartate 4-semialdehyde + NADPH + H+ (R01775, EC 1.1.1.3). Catalysed by homoserine dehydrogenase: MSBRM_1020.
4. L-Homoserine <=> O-Phospho-L-homoserine. Reaction R01771. No gene is listed for this step.
5. O-Phospho-L-homoserine <=> L-Threonine. O-Phospho-L-homoserine + H2O <=> L-Threonine + Orthophosphate (R01466, EC 4.2.3.1). Catalysed by threonine synthase: MSBRM_2454.

Ornithine-ammonia cycle (module M00978, partly present)
1. Ammonia <=> L-Glutamine. ATP + L-Glutamate + Ammonia <=> ADP + Orthophosphate + L-Glutamine (R00253, EC 6.3.1.2). Catalysed by glutamine synthetase: MSBRM_2258, MSBRM_3231.
2. L-Glutamine <=> Carbamoyl phosphate. 2 ATP + L-Glutamine + HCO3- + H2O <=> 2 ADP + Orthophosphate + L-Glutamate + Carbamoyl phosphate (R00575, EC 6.3.5.5). Catalysed by carbamoyl-phosphate synthase large subunit: MSBRM_1223; carbamoyl-phosphate synthase small subunit: MSBRM_1224.
3. Carbamoyl phosphate <=> L-Citrulline. Carbamoyl phosphate + L-Ornithine <=> Orthophosphate + L-Citrulline (R01398, EC 2.1.3.3). Catalysed by ornithine carbamoyltransferase: MSBRM_2325.
4. L-Citrulline <=> N-(L-Arginino)succinate. ATP + L-Citrulline + L-Aspartate <=> AMP + Diphosphate + N-(L-Arginino)succinate (R01954, EC 6.3.4.5). Catalysed by argininosuccinate synthase: MSBRM_1222.
5. N-(L-Arginino)succinate <=> L-Arginine. N-(L-Arginino)succinate <=> Fumarate + L-Arginine (R01086, EC 4.3.2.1). Catalysed by argininosuccinate lyase: MSBRM_1046.
6. L-Arginine <=> CO2 + Ammonia. Reaction R13308. No gene is listed for this step.

Glyoxylate cycle (module M00012, partly present)
1. Acetyl-CoA + Oxaloacetate <=> Citrate. Citrate + CoA <=> Acetyl-CoA + H2O + Oxaloacetate (R00351, EC 2.3.3.1, 2.3.3.3). Catalysed by citrate synthase: MSBRM_0332; citrate (Re)-synthase: MSBRM_3186.
2. Citrate <=> cis-Aconitate. Citrate <=> cis-Aconitate + H2O (R01325, EC 4.2.1.3). Catalysed by aconitate hydratase: MSBRM_0333.
3. cis-Aconitate <=> Isocitrate. Isocitrate <=> cis-Aconitate + H2O (R01900, EC 4.2.1.3). Catalysed by aconitate hydratase: MSBRM_0333.
4. Isocitrate <=> Glyoxylate. Reaction R00479. No gene is listed for this step.
5. Acetyl-CoA + Glyoxylate => (S)-Malate. Reaction R00472 or R00473 then R10612. No gene is listed for this step.
6. (S)-Malate <=> Oxaloacetate. (S)-Malate + NAD+ <=> Oxaloacetate + NADH + H+ (R00342, EC 1.1.1.37). Catalysed by malate dehydrogenase: MSBRM_2946.

Phenylalanine biosynthesis, chorismate => phenylpyruvate => phenylalanine (module M00024, partly present)
1. Chorismate <=> Prephenate (R01715, EC 5.4.99.5). Catalysed by chorismate mutase: MSBRM_1114.
2. Prephenate <=> Phenylpyruvate. Prephenate <=> Phenylpyruvate + H2O + CO2 (R01373, EC 4.2.1.51). Catalysed by prephenate dehydratase: MSBRM_0734.
3. Phenylpyruvate <=> L-Phenylalanine. L-Phenylalanine + 2-Oxoglutarate <=> Phenylpyruvate + L-Glutamate (R00694, EC 2.6.1.1, 2.6.1.9). Catalysed by aspartate aminotransferase: MSBRM_1107, MSBRM_2425; histidinol-phosphate aminotransferase: MSBRM_0123.

Further reactions
  L-Glutamate <=> L-Glutamyl-tRNA(Glu). tRNA(Glu) + L-Glutamate + ATP <=> L-Glutamyl-tRNA(Glu) + Diphosphate + AMP (R05578, EC 6.1.1.17). Catalysed by glutamyl-tRNA synthetase: MSBRM_0423.
  D-Ribulose 1,5-bisphosphate <=> 2-Phosphoglycolate + 3-Phospho-D-glycerate. D-Ribulose 1,5-bisphosphate + Oxygen <=> 3-Phospho-D-glycerate + 2-Phosphoglycolate (R03140, EC 4.1.1.39). Catalysed by ribulose-bisphosphate carboxylase large chain: MSBRM_0092.
  2-Phosphoglycolate <=> Glycolate. 2-Phosphoglycolate + H2O <=> Glycolate + Orthophosphate (R01334, EC 3.1.3.18). Catalysed by phosphoglycolate phosphatase: MSBRM_1477; phosphoglycolate phosphatase: MSBRM_1963.
  Glycolate + Oxygen <=> Glyoxylate + Hydrogen peroxide (R00475, EC 1.1.3.15). Catalysed by glycolate dehydrogenase FAD-linked subunit: MSBRM_0046.
  Glycine <=> L-Serine. 5,10-Methylenetetrahydrofolate + Glycine + H2O <=> Tetrahydrofolate + L-Serine (R00945, EC 2.1.2.1). Catalysed by glycine hydroxymethyltransferase: MSBRM_1006.
  D-Ribulose 5-phosphate <=> L-3,4-Dihydroxybutan-2-one 4-phosphate. D-Ribulose 5-phosphate <=> L-3,4-Dihydroxybutan-2-one 4-phosphate + Formate (R07281, EC 4.1.99.12). Catalysed by 3,4-dihydroxy 2-butanone 4-phosphate synthase: MSBRM_0442.
  5-Amino-6-(1-D-ribitylamino)uracil + L-3,4-Dihydroxybutan-2-one 4-phosphate <=> 6,7-Dimethyl-8-(D-ribityl)lumazine. 5-Amino-6-(1-D-ribitylamino)uracil + L-3,4-Dihydroxybutan-2-one 4-phosphate <=> 6,7-Dimethyl-8-(D-ribityl)lumazine + 2 H2O + Orthophosphate (R04457, EC 2.5.1.78). Catalysed by 6,7-dimethyl-8-ribityllumazine synthase: MSBRM_2426.
  6,7-Dimethyl-8-(D-ribityl)lumazine <=> Riboflavin. 2 6,7-Dimethyl-8-(D-ribityl)lumazine <=> Riboflavin + 5-Amino-6-(1-D-ribitylamino)uracil (R00066, EC 2.5.1.9). Catalysed by riboflavin synthase: MSBRM_2427.
  FMN <=> FAD. ATP + FMN <=> Diphosphate + FAD (R00161, EC 2.7.7.2). Catalysed by FAD synthetase: MSBRM_2424.
  4-Hydroxy-3-polyprenylbenzoate <=> 2-Polyprenylphenol. 2-Polyprenylphenol + CO2 <=> 4-Hydroxy-3-polyprenylbenzoate (R04985, EC 4.1.1.98). Catalysed by flavin prenyltransferase: MSBRM_0536.
  D-Fructose 6-phosphate <=> D-Mannose 6-phosphate. D-Mannose 6-phosphate <=> D-Fructose 6-phosphate (R00772, EC 5.3.1.8). Catalysed by mannose-1-phosphate guanylyltransferase / mannose-6-phosphate isomerase: MSBRM_2729, MSBRM_2731.
  D-Mannose 6-phosphate <=> D-Mannose 1-phosphate (R01818, EC 5.4.2.8). Catalysed by phosphomannomutase / phosphoglucomutase: MSBRM_0324, MSBRM_2207.
  D-Mannose 1-phosphate <=> GDP-mannose. GTP + D-Mannose 1-phosphate <=> Diphosphate + GDP-mannose (R00885, EC 2.7.7.13). Catalysed by mannose-1-phosphate guanylyltransferase: MSBRM_0726; mannose-1-phosphate guanylyltransferase / mannose-6-phosphate isomerase: MSBRM_2729, MSBRM_2731.
  Indoleglycerol phosphate <=> Indole. Indoleglycerol phosphate <=> Indole + D-Glyceraldehyde 3-phosphate (R02340, EC 4.2.1.20). Catalysed by tryptophan synthase alpha chain: MSBRM_1953; tryptophan synthase beta chain: MSBRM_1954; tryptophan synthase beta chain: MSBRM_1278.
  L-Methionine <=> S-Adenosyl-L-methionine. Orthophosphate + Diphosphate + S-Adenosyl-L-methionine <=> ATP + L-Methionine + H2O (R00177, EC 2.5.1.6). Catalysed by S-adenosylmethionine synthetase: MSBRM_0240, MSBRM_0816.
  L-Aspartate <=> beta-Alanine. L-Aspartate <=> beta-Alanine + CO2 (R00489, EC 4.1.1.11, 4.1.1.15). Catalysed by glutamate decarboxylase: MSBRM_1329; tyrosine decarboxylase / aspartate 1-decarboxylase: MSBRM_3518.
  L-Arogenate <=> L-Phenylalanine. L-Arogenate <=> L-Phenylalanine + H2O + CO2 (R00691, EC 4.2.1.51). Catalysed by prephenate dehydratase: MSBRM_0734.
  trans,trans-Farnesyl diphosphate <=> di-trans,poly-cis-Undecaprenyl diphosphate. trans,trans-Farnesyl diphosphate + 8 Isopentenyl diphosphate <=> di-trans,poly-cis-Undecaprenyl diphosphate + 8 Diphosphate (R06447, EC 2.5.1.31). Catalysed by undecaprenyl diphosphate synthase: MSBRM_1465, MSBRM_3330.
  Acetate <=> Acetyl-CoA. ATP + Acetate + CoA <=> AMP + Diphosphate + Acetyl-CoA (R00235, EC 6.2.1.1). Catalysed by acetyl-CoA synthetase: MSBRM_2266.
  Malonyl-CoA <=> Dodecanoyl-[acyl-carrier protein]. Malonyl-CoA + Acetyl-CoA <=> Dodecanoyl-[acyl-carrier protein] (R11671). Catalysed by 3-oxoacyl-[acyl-carrier protein] reductase: MSBRM_2104, MSBRM_2105.
  L-Aspartate <=> Oxaloacetate. L-Aspartate + 2-Oxoglutarate <=> Oxaloacetate + L-Glutamate (R00355, EC 2.6.1.1). Catalysed by aspartate aminotransferase: MSBRM_1107, MSBRM_2425.
  Glycerone phosphate <=> sn-Glycerol 1-phosphate. sn-Glycerol 1-phosphate + NAD+ <=> Glycerone phosphate + NADH + H+ (R05679, EC 1.1.1.261). Catalysed by glycerol-1-phosphate dehydrogenase [NAD(P)+]: MSBRM_2662.
